D-Glutamine and D-glutamate metabolism in Bifidobacterium pseudocatenulatum (metagenomic species pangenome msp_0138)
Subsystem of Gut microbiome atlas model msp_0138, a genome-scale metabolic model of Bifidobacterium pseudocatenulatum (metagenomic species pangenome msp_0138). It holds 4 reactions.
The model file names no subsystems; reactions are grouped by the subsystem or pathway that their identifiers have in BiGG, VMH, KEGG or MetaCyc, so a group may be only a fragment of its pathway.

1. L-Glutamate racemase, EC 5.1.1.3
   L-Glutamate <=> D-Glutamate  (cytosol)

2. UDP-N-acetylmuramoyl-L-alanine:D-glutamate ligase(ADP-forming), EC 6.3.2.9
   ATP + D-Glutamate + UDP-N-acetylmuramoyl-L-alanine => ADP + Phosphate + H+ + UDP-N-acetylmuramoyl-L-alanyl-D-glutamate  (cytosol)

3. D-Glutamine amidohydrolase, EC 3.5.1.2, 3.5.1.35, 3.5.1.38
   H2O + D-Glutamine => NH3 + D-Glutamate  (cytosol)

4. UDP-N-acetylmuramate:L-alanine ligase (ADP-forming), EC 6.3.2.8
   ATP + L-Alanine + UDP-MurNAc => ADP + Phosphate + H+ + UDP-N-acetylmuramoyl-L-alanine  (cytosol)